One subsystem of GCF_964251955.1 (pascalaldo/bigg_models_data), a genome-scale metabolic model of an organism or community that the file does not name: 18 reactions and 18 genes.
The model file names no subsystems; reactions are grouped by the subsystem or pathway that their identifiers have in BiGG, VMH, KEGG or MetaCyc, so a group may be only a fragment of its pathway.

reaction | equation | compartment | EC | gene rule | PMID
Aminobutyraldehyde dehydrogenase | 4-Aminobutanal + H2O + Nicotinamide adenine dinucleotide → 4-Aminobutanoate + 2 H+ + Nicotinamide adenine dinucleotide - reduced | cytosol | 1.2.1.-, 1.2.1.19, 1.2.1.3 | CLOINNGCF_964251955_13615 | -
Acetylornithine deacetylase | N2-Acetyl-L-ornithine + H2O → Acetate + Ornithine | cytosol | 3.5.1.14, 3.5.1.16 | CLOINNGCF_964251955_08230 | -
Ornithine carbamoyltransferase | Carbamoyl phosphate + Ornithine ⇌ L-Citrulline + H+ + Phosphate | cytosol | 2.1.3.3 | CLOINNGCF_964251955_19950 | -
Argininosuccinate synthase | L-Aspartate + ATP + L-Citrulline → AMP + N(omega)-(L-Arginino)succinate + H+ + Diphosphate | cytosol | 6.3.4.5 | CLOINNGCF_964251955_19980 | -
Argininosuccinate lyase | N(omega)-(L-Arginino)succinate ⇌ L-Arginine + Fumarate | cytosol | 4.3.2.1 | CLOINNGCF_964251955_19975 | -
Acetylornithine transaminase | N2-Acetyl-L-ornithine + 2-Oxoglutarate ⇌ N-Acetyl-L-glutamate 5-semialdehyde + L-Glutamate | cytosol | 2.6.1.11 | CLOINNGCF_964251955_19955 | -
N-acetyl-g-glutamyl-phosphate reductase | N-Acetyl-L-glutamate 5-semialdehyde + Nicotinamide adenine dinucleotide phosphate + Phosphate ⇌ N-Acetyl-L-glutamyl 5-phosphate + H+ + Nicotinamide adenine dinucleotide phosphate - reduced | cytosol | 1.2.1.38 | CLOINNGCF_964251955_19970 | -
N-acetylglutamate synthase | Acetyl-CoA + L-Glutamate → N-Acetyl-L-glutamate + Coenzyme A + H+ | cytosol | 2.3.1.1 | CLOINNGCF_964251955_19965 | -
Acetylglutamate kinase | N-Acetyl-L-glutamate + ATP → N-Acetyl-L-glutamyl 5-phosphate + ADP | cytosol | 2.7.2.8 | CLOINNGCF_964251955_19960 | -
Glutamate 5-kinase | ATP + L-Glutamate → ADP + L-Glutamate 5-phosphate | cytosol | 2.7.2.11 | CLOINNGCF_964251955_14300 | -
Glutamate-5-semialdehyde dehydrogenase | L-Glutamate 5-phosphate + H+ + Nicotinamide adenine dinucleotide phosphate - reduced → L-Glutamate 5-semialdehyde + Nicotinamide adenine dinucleotide phosphate + Phosphate | cytosol | 1.2.1.41 | CLOINNGCF_964251955_14305 | -
L-glutamate 5-semialdehyde dehydratase (spontaneous) | L-Glutamate 5-semialdehyde → 1-Pyrroline-5-carboxylate + H2O + H+ | cytosol | - | none (spontaneous) | -
Pyrroline-5-carboxylate reductase | 1-Pyrroline-5-carboxylate + 2 H+ + Nicotinamide adenine dinucleotide phosphate - reduced → Nicotinamide adenine dinucleotide phosphate + L-Proline | cytosol | 1.5.1.2 | CLOINNGCF_964251955_14260 or CLOINNGCF_964251955_14425 | -
Pyrroline-5-carboxylate reductase(nadh) | 1-Pyrroline-5-carboxylate + 2 H+ + Nicotinamide adenine dinucleotide - reduced → Nicotinamide adenine dinucleotide + L-Proline | cytosol | 1.5.1.2, 1.5.99.8 | CLOINNGCF_964251955_14260 or CLOINNGCF_964251955_14425 | -
Aminopeptidase (pro-gly) | H2O + L-Prolinylglycine → Glycine + L-Proline | cytosol | - | CLOINNGCF_964251955_18320 | -
Carbamoyl-phosphate synthase (glutamine-hydrolysing) | 2 ATP + L-Glutamine + H2O + Bicarbonate → 2 ADP + Carbamoyl phosphate + L-Glutamate + 2 H+ + Phosphate | cytosol | 6.3.5.5 | CLOINNGCF_964251955_19985 or CLOINNGCF_964251955_20050 or (CLOINNGCF_964251955_08875 and CLOINNGCF_964251955_08880) | -
L hydroxyproline reductase  NADP | L 1 Pyrroline 3 hydroxy 5 carboxylate + 2 H+ + Nicotinamide adenine dinucleotide phosphate - reduced ⇌ Trans 4 Hydroxy L proline + Nicotinamide adenine dinucleotide phosphate | cytosol | 1.5.1.12, 1.5.1.2 | CLOINNGCF_964251955_14425 | -
Trans-4-Hydroxy-L-proline:NAD+ 5-oxidoreductase Arginine and proline metabolism EC:1.5.1.2 | Trans 4 Hydroxy L proline + Nicotinamide adenine dinucleotide ⇌ L 1 Pyrroline 3 hydroxy 5 carboxylate + 2 H+ + Nicotinamide adenine dinucleotide - reduced | cytosol | 1.5.1.12, 1.5.1.2 | CLOINNGCF_964251955_14425 | -

Genes: CLOINNGCF_964251955_13615, CLOINNGCF_964251955_19960, CLOINNGCF_964251955_19965, CLOINNGCF_964251955_08230, CLOINNGCF_964251955_19955, CLOINNGCF_964251955_19970, CLOINNGCF_964251955_18320, CLOINNGCF_964251955_19975, CLOINNGCF_964251955_19980, CLOINNGCF_964251955_19985, CLOINNGCF_964251955_20050, CLOINNGCF_964251955_08875, CLOINNGCF_964251955_08880, CLOINNGCF_964251955_14305, CLOINNGCF_964251955_14300, CLOINNGCF_964251955_14425, CLOINNGCF_964251955_19950, CLOINNGCF_964251955_14260

Subsystem: Arginine and proline metabolism